AGORA2 Clostridium botulinum E3 str Alaska E43: Vitamin B12 metabolism
Organism: Clostridium botulinum E3 str Alaska E43
31 reactions and 32 genes.

1. Cobinamide adenyltransferase (CBIAT), EC 2.5.1.17
   ATP + Cobinamide + H+ ⇌ Adenosyl cobinamide + triphosphate(5-)  (cytosol)
   Genes: CLH_RS12855

2. Adenosyl cobinamide kinase (ADOCBIK), EC 2.7.1.156
   Adenosyl cobinamide + ATP → Adenosyl cobinamide phosphate + ADP + H+  (cytosol)
   Genes: CLH_RS12850

3. Adenosyl cobinamide phosphate guanyltransferase (ACBIPGT), EC 2.7.1.156
   Adenosyl cobinamide phosphate + GTP + H+ → Adenosine-GDP-cobinamide + Diphosphate  (cytosol)
   Genes: 508767.5.2583_35.peg or 508767.5.2591_35.peg

4. Adenosylcobalamin 5-phosphate synthase (ADOCBLS), EC 3.1.3.73
   Adenosine-GDP-cobinamide + N1-(alpha-D-ribosyl)-5,6-dimethylbenzimidazole → Adenosylcobalamin + GMP + H+  (cytosol)
   Genes: 508767.5.2582_37.peg

5. Adenosyl cobinamide kinase (GTP) (ADOCBIK2), EC 2.7.1.156
   Adenosyl cobinamide + GTP → Adenosyl cobinamide phosphate + GDP + H+  (cytosol)
   Genes: CLH_RS12850

6. NADH cobIIalamin oxidoreductase (CBL2D), EC 1.16.1.4
   2 Cob(I)alamin + H+ + NAD+ ⇌ 2 Cob(II)alamin + NADH  (cytosol)
   Genes: CLH_RS06720 or CLH_RS08915

7. precorrin-3B C17-methyltransferase (CPC3MT), EC 2.1.1.131
   S-Adenosyl-L-methionine + cobalt-precorrin 3 → S-Adenosyl-L-homocysteine + cobalt-precorrin 4  (cytosol)
   Genes: 508767.5.2593_9.peg or 508767.5.2594_9.peg

8. S adenosyl L methionine precorrin 1 C methyltransferase (P1CM)
   S-Adenosyl-L-methionine + Precorrin 1 ⇌ S-Adenosyl-L-homocysteine + dihydrosirohydrochlorin  (cytosol)
   Genes: CLH_RS12755

9. S adenosyl L methionine uroporphyrinogen III C methyltransferase (UPP3MT3)
   S-Adenosyl-L-methionine + Uroporphyrinogen III ⇌ S-Adenosyl-L-homocysteine + H+ + Precorrin 1  (cytosol)
   Genes: CLH_RS12755

10. precorrin-2 C20-methyltransferase (PC20M), EC 2.1.1.130
   S-Adenosyl-L-methionine + dihydrosirohydrochlorin → S-Adenosyl-L-homocysteine + H+ + Precorrin 3 A  (cytosol)
   Genes: 508767.5.2596.peg

11. sirohydrochlorin dehydrogenase (NAD) (SHCHD2), EC 1.3.1.76, 2.1.1.107
   dihydrosirohydrochlorin + NAD+ → H+ + NADH + sirohydrochlorin  (cytosol)
   Genes: 508767.5.2564_2.peg or 508767.5.2566_1.peg

12. sirohydrochlorin cobaltochelatase, irreversible (SHCHCC2), EC 4.99.1.3
   Co2+ + sirohydrochlorin → cobalt-precorrin 2 + H+  (cytosol)
   Genes: 508767.5.2561_3.peg or 508767.5.2602_3.peg

13. sirohydrochlorin ferrochelatase (SHCHF), EC 2.1.1.107, 1.3.1.76, 4.99.1.4
   Fe2+ + sirohydrochlorin → 3 H+ + Siroheme  (cytosol)
   Genes: CLH_RS12945 or CLH_RS12765

14. Precorrin-5 C1-methyltransferase, step 2 (CPC5MT2)
   S-Adenosyl-L-methionine + Cobalt-precorrin-5b → S-Adenosyl-L-homocysteine + cobalt-precorrin 6  (cytosol)
   Genes: 508767.5.2599_13.peg

15. precorrin-6A reductase (CPC6R), EC 1.3.1.54
   cobalt-precorrin 6 + H+ + NADPH → cobalt-dihydro-precorrin 6 + NADP+  (cytosol)
   Genes: 508767.5.2592_15.peg

16. precorrin-6Y C5,15-methyltransferase (decarboxylating) (CPC6MT), EC 2.1.1.132
   2 S-Adenosyl-L-methionine + cobalt-dihydro-precorrin 6 → 2 S-Adenosyl-L-homocysteine + CO2 + cobalt-precorrin 8 + H+  (cytosol)
   Genes: 508767.5.2598_21.peg

17. precorrin-8X methylmutase (CPC8MM), EC 5.4.1.2
   cobalt-precorrin 8 ⇌ Cobyrinate  (cytosol)
   Genes: 508767.5.2600_24.peg

18. Cob(II)yrinate a,c-diamide synthase (glutamine-hydrolysing) (CYRDAS), EC 6.3.1.-
   2 ATP + Cobyrinate + 2 L-glutamine + H2O → 2 ADP + Cob(II)yrinate a,c diamide + 2 L-glutamate + H+ + Diphosphate  (cytosol)
   Genes: 508767.5.2601_27.peg

19. Oxygen Independent coproporphyrinogen-III oxidase (CPPPGO2), EC 1.3.99.22
   2 S-Adenosyl-L-methionine + Coproporphyrinogen III → 2 CO2 + 2 5-Deoxyadenosine + 2 L-methionine + Protoporphyrinogen IX  (cytosol)

20. protoporphyrinogen oxidase (anaerobic) (PPPGO3), EC 1.3.3.4
   3 Fumarate + Protoporphyrinogen IX → Protoporphyrin + 3 Succinate  (cytosol)

21. cob(I)yrinic acid a,c-diamide adenosyltransferase (CYRDAAT), EC 2.5.1.17
   ATP + Cob(I)yrinate a,c diamide + H+ → Adenosyl cobyrinate diamide + triphosphate(5-)  (cytosol)
   Genes: 508767.5.1311_31.peg or 508767.5.1862_31.peg or 508767.5.2584_29.peg

22. adenosylcobyric acid synthase (glutamine-hydrolysing) (ADCYRS), EC 6.3.5.10
   Adenosyl cobyrinate diamide + 4 ATP + 4 L-glutamine + 4 H2O → adenosyl-cobyric acid + 4 ADP + 4 L-glutamate + 4 H+ + 4 phosphate  (cytosol)
   Genes: 508767.5.2576.peg

23. adenosylcobinamide-phosphate synthase (ADCPS2), EC 6.3.1.10
   adenosyl-cobyric acid + D-1-Aminopropan-2-ol O-phosphate + ATP → Adenosyl cobinamide phosphate + ADP + H+ + phosphate  (cytosol)
   Genes: 508767.5.2579_33.peg

24. precorrin-3B C17-methyltransferase (PC17M), EC 2.1.1.131
   S-Adenosyl-L-methionine + Precorrin 3B → S-Adenosyl-L-homocysteine + 3 H+ + Precorrin 4  (cytosol)
   Genes: 508767.5.2593_9.peg or 508767.5.2594_9.peg

25. precorrin-4 C11-methyltransferase (PC11M), EC 2.1.1.133
   S-Adenosyl-L-methionine + Precorrin 4 → S-Adenosyl-L-homocysteine + H+ + Precorrin 5  (cytosol)
   Genes: 508767.5.2595.peg

26. precorrin-6A reductase (PC6AR), EC 1.3.1.54
   H+ + NADPH + Precorrin 6A → NADP+ + Precorrin 6B  (cytosol)
   Genes: 508767.5.2592_15.peg

27. precorrin-6Y C5,15-methyltransferase (decarboxylating) (PC6YM), EC 2.1.1.132
   2 S-Adenosyl-L-methionine + Precorrin 6B → 2 S-Adenosyl-L-homocysteine + CO2 + 2 H+ + Precorrin 8  (cytosol)
   Genes: 508767.5.2597_17.peg

28. precorrin-8X methylmutase (PC8XM), EC 5.4.1.2
   H+ + Precorrin 8 → Hydrogenobyrinate  (cytosol)
   Genes: 508767.5.2600_24.peg

29. Hydrogenobyrinate  <=> Hydrogenobyrinate a,c diamide (R05224), EC 6.3.5.9, 6.3.5.11
   2 ATP + 2 L-glutamine + H2O + Hydrogenobyrinate → 2 ADP + 2 L-glutamate + H+ + Hydrogenobyrinate a,c diamide + Diphosphate  (cytosol)
   Genes: 508767.5.2601_27.peg

30. alpha-ribazole 5-phosphate phosphatase (RZ5PP), EC 3.1.3.-
   N1-(5-Phospho-alpha-D-ribosyl)-5,6-dimethylbenzimidazole + H2O → phosphate + N1-(alpha-D-ribosyl)-5,6-dimethylbenzimidazole  (cytosol)
   Genes: WP_012451079.1 or CLH_RS12835

31. threonine-phosphate decarboxylase (THRPD), EC 4.1.1.81
   H+ + L-Threonine O-3-phosphate → D-1-Aminopropan-2-ol O-phosphate + CO2  (cytosol)
   Genes: 508767.5.2578.peg